One subsystem of AGORA2 Blautia nov ERR2221270, a genome-scale metabolic model of Blautia nov ERR2221270, version 2.01: 40 reactions and 34 genes.

- AMP + ATP <-> 2 ADP in the cytosol. Adenylate Kinase (EC 2.7.4.3), encoded by ERR2221270.contigs.RAST.CDS.963.
- ADPribose + Water -> AMP + 2 proton + alpha-D-Ribose 5-phosphate in the cytosol. ADPribose Diphosphatase (EC 3.6.1.13), encoded by ERR2221270.contigs.RAST.CDS.852.
- L-aspartate + GTP + IMP -> N6-(1,2-Dicarboxyethyl)-AMP + GDP + 2 proton + hydrogenphosphate in the cytosol. Adenylosuccinate Synthase (EC 6.3.4.4), encoded by ERR2221270.contigs.RAST.CDS.1033.
- Water + adenosine 3,5-bismonophosphate(4-) -> AMP + hydrogenphosphate in the cytosol. 3, 5-Bisphosphate Nucleotidase (EC 3.1.3.7, 3.1.3.97), no gene assigned.
- ATP + Cytidine -> ADP + CMP + proton in the cytosol. ATPcytidine 5-Phosphotransferase (EC 2.7.1.213, 2.7.1.48), encoded by ERR2221270.contigs.RAST.CDS.2067.
- Cytidine + GTP -> CMP + GDP + proton in the cytosol. cytidine kinase (GTP) (EC 2.7.1.213, 2.7.1.48), encoded by ERR2221270.contigs.RAST.CDS.2067.
- Cytidine + ITP(3-) -> CMP + proton + IDP(3-) in the cytosol. ITPcytidine 5-phosphotransferase (EC 2.7.4.14), encoded by ERR2221270.contigs.RAST.CDS.3239 or ERR2221270.contigs.RAST.CDS.3311 or ERR2221270.contigs.RAST.CDS.1812 or ERR2221270.contigs.RAST.CDS.2540 or ERR2221270.contigs.RAST.CDS.2033 or ERR2221270.contigs.RAST.CDS.1788 or ERR2221270.contigs.RAST.CDS.2129.
- ATP + CMP <-> ADP + CDP in the cytosol. Cytidylate Kinase (CMP) (EC 2.7.4.14, 2.7.4.25), encoded by ERR2221270.contigs.RAST.CDS.2129 or ERR2221270.contigs.RAST.CDS.1788 or ERR2221270.contigs.RAST.CDS.2033 or ERR2221270.contigs.RAST.CDS.2540 or ERR2221270.contigs.RAST.CDS.1812 or ERR2221270.contigs.RAST.CDS.3311 or ERR2221270.contigs.RAST.CDS.3239.
- ATP + dCMP <-> ADP + dCDP in the cytosol. Cytidylate Kinase (dCMP) (EC 2.7.4.13, 2.7.4.14, 2.7.4.25), encoded by ERR2221270.contigs.RAST.CDS.2129 or ERR2221270.contigs.RAST.CDS.1788 or ERR2221270.contigs.RAST.CDS.2033 or ERR2221270.contigs.RAST.CDS.2540 or ERR2221270.contigs.RAST.CDS.3311 or ERR2221270.contigs.RAST.CDS.1812 or ERR2221270.contigs.RAST.CDS.3239.
- ATP + dGMP <-> ADP + dGDP in the cytosol. Deoxyguanylate Kinase (dGMP:ATP) (EC 2.7.4.12, 2.7.4.13, 2.7.4.8), encoded by ERR2221270.contigs.RAST.CDS.2671 or ERR2221270.contigs.RAST.CDS.3209.
- Deoxyuridine + hydrogenphosphate <-> 2-Deoxy-D-ribose 1-phosphate + uracil in the cytosol. Deoxyuridine Phosphorylase (EC 2.4.2.1, 2.4.2.2, 2.4.2.3, 2.4.2.4), encoded by ERR2221270.contigs.RAST.CDS.2713.
- Water + IMP + Nicotinamide adenine dinucleotide -> proton + Nicotinamide adenine dinucleotide - reduced + Xanthosine 5-phosphate in the cytosol. IMP Dehydrogenase (EC 1.1.1.205), encoded by ERR2221270.contigs.RAST.CDS.1892 or ERR2221270.contigs.RAST.CDS.2737.
- ATP + L-glutamine + Water + Xanthosine 5-phosphate -> AMP + L-glutamate + GMP + 2 proton + Diphosphate in the cytosol. GMP Synthase (EC 6.3.5.2), encoded by ERR2221270.contigs.RAST.CDS.2583.
- ATP + GMP <-> ADP + GDP in the cytosol. Guanylate Kinase (GMP:ATP) (EC 2.7.4.8), encoded by ERR2221270.contigs.RAST.CDS.3209 or ERR2221270.contigs.RAST.CDS.2671.
- dATP + GMP <-> dADP + GDP in the cytosol. guanylate kinase (GMPdATP) (EC 2.7.4.8), encoded by ERR2221270.contigs.RAST.CDS.2671 or ERR2221270.contigs.RAST.CDS.3209.
- ATP + dAMP(2-) <-> ADP + dADP in the cytosol. ATP:AMP Phosphotransferase Ec:2.7.4.11, encoded by ERR2221270.contigs.RAST.CDS.963.
- GMP + Water -> Guanosine + hydrogenphosphate in the cytosol. 5-Nucleotidase (GMP) (EC 3.1.3.5), encoded by ERR2221270.contigs.RAST.CDS.2818 or ERR2221270.contigs.RAST.CDS.2819 or ERR2221270.contigs.RAST.CDS.2569.
- Water + Xanthosine 5-phosphate -> hydrogenphosphate + xanthosine in the cytosol. 5-Nucleotidase (XMP) (EC 3.1.3.5), encoded by ERR2221270.contigs.RAST.CDS.2569 or ERR2221270.contigs.RAST.CDS.2819 or ERR2221270.contigs.RAST.CDS.2818.
- hydrogenphosphate + xanthosine <-> alpha-D-Ribose 1-phosphate + Xanthine in the cytosol. Purine-Nucleoside Phosphorylase (Xanthosine) (EC 2.4.2.-, 2.4.2.1), encoded by ERR2221270.contigs.RAST.CDS.2713.
- Adenosine + hydrogenphosphate <-> Adenine + alpha-D-Ribose 1-phosphate in the cytosol. Purine-Nucleoside Phosphorylase (Adenosine) (EC 2.4.2.1), encoded by ERR2221270.contigs.RAST.CDS.2713.
- Adenine + Water + proton -> Hypoxanthine + Ammonium in the cytosol. adenine deaminase (EC 3.5.4.2), encoded by ERR2221270.contigs.RAST.CDS.1334.
- Water + Hypoxanthine + Nicotinamide adenine dinucleotide -> proton + Nicotinamide adenine dinucleotide - reduced + Xanthine in the cytosol. hypoxanthine dehydrogenase (EC 1.17.1.4), encoded by (ERR2221270.contigs.RAST.CDS.2156 or ERR2221270.contigs.RAST.CDS.2806 or ERR2221270.contigs.RAST.CDS.2154) or (ERR2221270.contigs.RAST.CDS.2153 or ERR2221270.contigs.RAST.CDS.2187) or ERR2221270.contigs.RAST.CDS.2152.
- ATP + GDP <-> ADP + GTP in the cytosol. Nucleoside-Diphosphate Kinase (ATP:GDP) (EC 2.7.4.6), no gene assigned.
- ATP + UDP <-> ADP + UTP in the cytosol. Nucleoside-Diphosphate Kinase (ATP:UDP) (EC 2.7.4.6), no gene assigned.
- ATP + Ammonium + UTP -> ADP + CTP + 2 proton + hydrogenphosphate in the cytosol. CTP Synthase (NH3) (EC 6.3.4.2), encoded by ERR2221270.contigs.RAST.CDS.143.
- CTP + Reduced thioredoxin -> dCTP + Water + Oxidized thioredoxin in the cytosol. ribonucleoside-triphosphate reductase (CTP) (EC 1.17.4.2), encoded by ERR2221270.contigs.RAST.CDS.1889 or ERR2221270.contigs.RAST.CDS.669.
- Cytidine + UTP -> CMP + proton + UDP in the cytosol. UTPcytidine 5-phosphotransferase (EC 2.7.1.48), encoded by ERR2221270.contigs.RAST.CDS.2067.
- Reduced thioredoxin + UTP -> dUTP + Water + Oxidized thioredoxin in the cytosol. ribonucleoside-triphosphate reductase (UTP) (EC 1.17.4.2), encoded by ERR2221270.contigs.RAST.CDS.1889 or ERR2221270.contigs.RAST.CDS.669.
- dAMP(2-) + Water -> 2-deoxyadenosine + hydrogenphosphate in the cytosol. 5-Nucleotidase (dAMP) (EC 3.1.3.5, 3.1.3.89), encoded by ERR2221270.contigs.RAST.CDS.2569 or ERR2221270.contigs.RAST.CDS.2818 or ERR2221270.contigs.RAST.CDS.2819.
- AMP + Water -> Adenosine + hydrogenphosphate in the cytosol. 5-Nucleotidase (AMP) (EC 3.1.3.5), encoded by ERR2221270.contigs.RAST.CDS.2569 or ERR2221270.contigs.RAST.CDS.2818 or ERR2221270.contigs.RAST.CDS.2819.
- dGMP + Water -> Deoxyguanosine + hydrogenphosphate in the cytosol. 5-Nucleotidase (dGMP) (EC 3.1.3.5, 3.1.3.89), encoded by ERR2221270.contigs.RAST.CDS.2569 or ERR2221270.contigs.RAST.CDS.2818 or ERR2221270.contigs.RAST.CDS.2819.
- ATP + Reduced thioredoxin -> dATP + Water + Oxidized thioredoxin in the cytosol. ribonucleoside-triphosphate reductase (ATP) (EC 1.17.4.2), encoded by ERR2221270.contigs.RAST.CDS.1889 or ERR2221270.contigs.RAST.CDS.669.
- GTP + Reduced thioredoxin -> dGTP + Water + Oxidized thioredoxin in the cytosol. ribonucleoside-triphosphate reductase (GTP) (EC 1.17.4.2), encoded by ERR2221270.contigs.RAST.CDS.669 or ERR2221270.contigs.RAST.CDS.1889.
- dGTP + Water -> Deoxyguanosine + triphosphate(5-) in the cytosol. Nucleoside triphosphate tripolyhydrolase (EC 3.1.5.1), encoded by ERR2221270.contigs.RAST.CDS.2072.
- AMP + triphosphate(5-) <-> ADP + Diphosphate in the cytosol. adenylate kinase (Inorganic triphosphate) (EC 2.7.4.3), encoded by ERR2221270.contigs.RAST.CDS.963.
- ATP + proton + sulfate -> 5-adenylyl sulfate(2-) + Diphosphate in the cytosol. Sulfate Adenylyltransferase (EC 2.7.7.4), encoded by ERR2221270.contigs.RAST.CDS.3084 or ERR2221270.contigs.RAST.CDS.3085.
- dUMP + 5,10-Methylenetetrahydrofolate -> 7,8-Dihydrofolate + dTMP in the cytosol. Thymidylate Synthase (EC 2.1.1.45), encoded by ERR2221270.contigs.RAST.CDS.2720.
- ATP + dTMP -> ADP + dTDP in the cytosol. DTMP Kinase (EC 2.7.4.12, 2.7.4.13, 2.7.4.9), no gene assigned.
- ATP + dTDP <-> ADP + dTTP in the cytosol. Nucleoside-Diphosphate Kinase (ATP:dTDP) (EC 2.7.4.6), no gene assigned.
- ATP + UMP <-> ADP + UDP in the cytosol. UMP Kinase (EC 2.7.4.14, 2.7.4.22, 2.7.4.4), no gene assigned.

Genes: ERR2221270.contigs.RAST.CDS.1334, ERR2221270.contigs.RAST.CDS.963, ERR2221270.contigs.RAST.CDS.852, ERR2221270.contigs.RAST.CDS.1033, ERR2221270.contigs.RAST.CDS.143, ERR2221270.contigs.RAST.CDS.2067, ERR2221270.contigs.RAST.CDS.3239, ERR2221270.contigs.RAST.CDS.3311, ERR2221270.contigs.RAST.CDS.1812, ERR2221270.contigs.RAST.CDS.2540, ERR2221270.contigs.RAST.CDS.2033, ERR2221270.contigs.RAST.CDS.1788, ERR2221270.contigs.RAST.CDS.2129, ERR2221270.contigs.RAST.CDS.2671, ERR2221270.contigs.RAST.CDS.3209, ERR2221270.contigs.RAST.CDS.2713, ERR2221270.contigs.RAST.CDS.2583, ERR2221270.contigs.RAST.CDS.2156, ERR2221270.contigs.RAST.CDS.2806, ERR2221270.contigs.RAST.CDS.2154, ERR2221270.contigs.RAST.CDS.2153, ERR2221270.contigs.RAST.CDS.2187, ERR2221270.contigs.RAST.CDS.2152, ERR2221270.contigs.RAST.CDS.1892, ERR2221270.contigs.RAST.CDS.2737, ERR2221270.contigs.RAST.CDS.2569, ERR2221270.contigs.RAST.CDS.2819, ERR2221270.contigs.RAST.CDS.2818, ERR2221270.contigs.RAST.CDS.2072, ERR2221270.contigs.RAST.CDS.1889, ERR2221270.contigs.RAST.CDS.669, ERR2221270.contigs.RAST.CDS.3084, ERR2221270.contigs.RAST.CDS.3085, ERR2221270.contigs.RAST.CDS.2720

Subsystem: Nucleotide interconversion